Histidine metabolism in Burkholderia cepacia ATCC 25416
Subsystem of KBase model GCF_001411495.1, a genome-scale metabolic model of Burkholderia cepacia ATCC 25416. It holds 16 reactions and 30 genes.
The model file names no subsystems; reactions are grouped by the subsystem or pathway that their identifiers have in BiGG, VMH, KEGG or MetaCyc, so a group may be only a fragment of its pathway.

- 2-Oxoglutarate + L-histidinol-phosphate <-> L-Glutamate + imidazole acetol-phosphate in the cytosol. 5-Amino-2-oxopentanoate:2-oxoglutarate aminotransferase (EC 2.6.1.9), encoded by APZ15_RS01895 and APZ15_RS05745 and APZ15_RS34245.
- H2O + N-Formyl-L-glutamate <-> L-Glutamate + Formate in the cytosol. N-Formyl-L-glutamate amidohydrolase (EC 3.5.1.68), encoded by APZ15_RS16075.
- ATP + PRPP -> PPi + H+ + Phosphoribosyl-ATP in the cytosol. 1-(5-phospho-D-ribosyl)-ATP:diphosphate phospho-alpha-D-ribosyl-transferase (EC 2.4.2.17), encoded by APZ15_RS05735 or APZ15_RS13965.
- H2O + Phosphoribosyl-ATP -> PPi + 2 H+ + Phosphoribosyl-AMP in the cytosol. Phosphoribosyl-ATP pyrophosphohydrolase (EC 3.6.1.31), encoded by APZ15_RS05780 and APZ15_RS05775.
- H2O + Phosphoribosyl-AMP <-> phosphoribosylformiminoaicar-phosphate in the cytosol. 1-(5-phospho-D-ribosyl)-AMP 1,6-hydrolase (EC 3.5.4.19), encoded by APZ15_RS05780 and APZ15_RS05775.
- H+ + phosphoribosylformiminoaicar-phosphate <-> phosphoribulosylformimino-AICAR-phosphate in the cytosol. N-(5'-Phospho-D-ribosylformimino)-5-amino-1- (5''-phospho-D-ribosyl)-4-imidazolecarboxamide ketol-isomerase (EC 5.3.1.16), encoded by APZ15_RS05765.
- L-Glutamine + phosphoribulosylformimino-AICAR-phosphate -> L-Glutamate + 2 H+ + D-erythro-imidazol-glycerol-phosphate + AICAR in the cytosol. Imidazole-glycerol-3-phosphate synthase (EC 2.4.2.-, 4.1.3.-, 4.3.2.10), encoded by APZ15_RS05760 and APZ15_RS05770.
- D-erythro-imidazol-glycerol-phosphate -> H2O + imidazole acetol-phosphate in the cytosol. D-erythro-1-(Imidazol-4-yl)glycerol 3-phosphate hydro-lyase (EC 4.2.1.19), encoded by APZ15_RS05750.
- H2O + L-histidinol-phosphate -> Phosphate + L-Histidinol in the cytosol. L-Histidinol-phosphate phosphohydrolase (EC 3.1.3.15), encoded by APZ15_RS01375.
- NAD + L-Histidinol <-> NADH + H+ + L-Histidinal in the cytosol. L-Histidinol:NAD+ oxidoreductase (EC 1.1.1.23), encoded by APZ15_RS05740.
- H2O + NAD + L-Histidinal -> NADH + 2 H+ + L-Histidine in the cytosol. L-Histidinal:NAD+ oxidoreductase (EC 1.1.1.23), encoded by APZ15_RS05740.
- L-Histidine -> NH3 + Urocanate in the cytosol. L-histidine ammonia-lyase (urocanate-forming) (EC 4.3.1.3), encoded by APZ15_RS16105 and APZ15_RS35830.
- H+ + 4-Imidazolone-5-propanoate <-> H2O + Urocanate in the cytosol. 4,5-Dihydro-4-oxo-5-imidazolepropanoate hydro-lyase (EC 4.2.1.49), encoded by APZ15_RS16095.
- H2O + H+ + 4-Imidazolone-5-propanoate -> N-Formimino-L-glutamate in the cytosol. 4-imidazolone-5-propanoate amidohydrolase (EC 3.5.2.7), encoded by APZ15_RS16085.
- H2O + N-Formimino-L-glutamate <-> NH3 + N-Formyl-L-glutamate in the cytosol. N-Formimino-L-glutamate iminohydrolase (EC 3.5.3.13), encoded by APZ15_RS16080.
- H2O + NAD + Imidazole acetaldehyde -> NADH + 2 H+ + 4-Imidazoleacetate in the cytosol. Imidazole acetaldehyde:NAD+ oxidoreductase (EC 1.2.1.3), encoded by APZ15_RS17385 and APZ15_RS33100 and APZ15_RS34880 and APZ15_RS23675 and APZ15_RS34010 and APZ15_RS23275 and APZ15_RS25170 and APZ15_RS03270 and APZ15_RS04605 and APZ15_RS38300 and APZ15_RS27040.

Genes: APZ15_RS01895, APZ15_RS05745, APZ15_RS34245, APZ15_RS16105, APZ15_RS35830, APZ15_RS16080, APZ15_RS05735, APZ15_RS13965, APZ15_RS01375, APZ15_RS05740, APZ15_RS16075, APZ15_RS05780, APZ15_RS05775, APZ15_RS05765, APZ15_RS16085, APZ15_RS05760, APZ15_RS05770, APZ15_RS17385, APZ15_RS33100, APZ15_RS34880, APZ15_RS23675, APZ15_RS34010, APZ15_RS23275, APZ15_RS25170, APZ15_RS03270, APZ15_RS04605, APZ15_RS38300, APZ15_RS27040, APZ15_RS16095, APZ15_RS05750